Lactobacillus sakei strain J54 (Tjmoutinho/Lactobacillus), a genome-scale metabolic model of Latilactobacillus sakei: subsystems with one or two reactions
The model file names no subsystems; reactions are grouped by the subsystem or pathway that their identifiers have in BiGG, VMH, KEGG or MetaCyc, so a group may be only a fragment of its pathway.

Biosynthesis of siderophore group nonribosomal peptides
1. Isochorismate pyruvate-hydrolase, EC 3.3.2.1
   H2O + Isochorismate -> Pyruvate + 2,3-Dihydroxy-2,3-dihydrobenzoate  (cytosol)
   Genes: 1599__SBML_DOTGSBML_DOT__peg_._176 or 1599__SBML_DOTGSBML_DOT__peg_._1929

glycerol-3-phosphate to cytochrome bo oxidase electron transfer
1. sn-glycerol 3-phosphate:ubiquinone-8 oxidoreductase, EC 1.1.5.3, 1.1.99.5
   Glycerol-3-phosphate + Ubiquinone-8 -> Glycerone-phosphate + Ubiquinol-8  (cytosol)
   Genes: 1599__SBML_DOTGSBML_DOT__peg_._699
2. anaerobic glycerol-3-phosphate dehydrogenase, EC 1.1.5.3, 1.1.99.5
   Glycerol-3-phosphate + 2-Demethylmenaquinone 8 -> Glycerone-phosphate + 2-Demethylmenaquinol 8  (cytosol)
   Genes: 1599__SBML_DOTGSBML_DOT__peg_._699

(aminomethyl)phosphonate degradation
1. diphosphate phosphohydrolase, EC 3.6.1.1
   H2O + PPi -> 2 Phosphate + H+  (cytosol)
   Genes: 1599__SBML_DOTGSBML_DOT__peg_._1021

Vitamin B6 metabolism
1. D-erythrose 4-phosphate:NAD+ oxidoreductase, EC 1.2.1.72
   H2O + NAD + D-Erythrose4-phosphate -> NADH + 2 H+ + 4-Phosphoerythronate  (cytosol)
   Genes: 1599__SBML_DOTGSBML_DOT__peg_._652
2. Pyridoxal 5-phosphate synthase
   L-Glutamine + Glyceraldehyde3-phosphate + D-Ribulose5-phosphate -> 3 H2O + Phosphate + Pyridoxal phosphate + L-Glutamate + H+  (cytosol)

beta-Alanine metabolism
1. N-Acetyl-beta-alanine amidohydrolase, EC 3.5.1.21
   H2O + N-Acetyl-beta-alanine <-> Acetate + beta-Alanine  (cytosol)
   Genes: 1599__SBML_DOTGSBML_DOT__peg_._1658

Phosphonate and phosphinate metabolism
1. CTP:ethanolamine-phosphate cytidylyltransferase, EC 2.7.7.14
   CTP + Ciliatine <-> PPi + H+ + CMPciliatine  (cytosol)
   Genes: 1599__SBML_DOTGSBML_DOT__peg_._1454

Ascorbate and aldarate metabolism
1. galactarate hydro-lyase (5-dehydro-4-deoxy-D-glucarate-forming), EC 4.2.1.42
   D-Mucic acid -> H2O + 5-Dehydro-4-deoxy-D-glucarate  (cytosol)
   Genes: 1599__SBML_DOTGSBML_DOT__peg_._1561
2. rxn07493, EC 2.7.7.-, 2.7.7.69
   Phosphate + H+ + GDP-L-galactose <-> GDP + L-Galactose 1-phosphate  (cytosol)
   Genes: 1599__SBML_DOTGSBML_DOT__peg_._1053

Taurine and hypotaurine metabolism
1. ATP:acetate phosphotransferase, EC 2.7.2.1, 2.7.2.15
   ATP + Acetate <-> ADP + Acetylphosphate  (cytosol)
   Genes: 1599__SBML_DOTGSBML_DOT__peg_._1358 or 1599__SBML_DOTGSBML_DOT__peg_._1741 or 1599__SBML_DOTGSBML_DOT__peg_._194
2. acetyl-CoA:phosphate acetyltransferase, EC 2.3.1.8
   Phosphate + Acetyl-CoA <-> CoA + Acetylphosphate  (cytosol)
   Genes: 1599__SBML_DOTGSBML_DOT__peg_._1404

Inositol phosphate metabolism
1. 1D-myo-Inositol 1-phosphate phosphohydrolase, EC 3.1.3.25
   H2O + Inositol 1-phosphate -> Phosphate + L-Inositol  (cytosol)
   Genes: 1599__SBML_DOTGSBML_DOT__peg_._1128
2. 1D-myo-Inositol 4-phosphate phosphohydrolase, EC 3.1.3.25
   H2O + Inositol 4-phosphate -> Phosphate + L-Inositol  (cytosol)
   Genes: 1599__SBML_DOTGSBML_DOT__peg_._1128

pyruvate fermentation to opines
1. N-(D-1-carboxyethyl)-beta-alanine:NAD+ oxidoreductase (beta-alanine-forming), EC 1.5.1.26
   H2O + NAD + beta-Alanopine <-> NADH + Pyruvate + H+ + beta-Alanine  (cytosol)
   Genes: 1599__SBML_DOTGSBML_DOT__peg_._1049 or 1599__SBML_DOTGSBML_DOT__peg_._1737

Phenylalanine metabolism
1. acetaldehyde:NAD+ oxidoreductase (CoA-acetylating), EC 1.2.1.10
   NAD + CoA + Acetaldehyde <-> NADH + Acetyl-CoA + H+  (cytosol)
   Genes: 1599__SBML_DOTGSBML_DOT__peg_._398

Fatty Acid Degradation
1. Acetyl-CoA:acetyl-CoA C-acetyltransferase, EC 2.3.1.9
   2 Acetyl-CoA <-> CoA + Acetoacetyl-CoA  (cytosol)
   Genes: 1599__SBML_DOTGSBML_DOT__peg_._1553 or 1599__SBML_DOTGSBML_DOT__peg_._1553
2. primary_alcohol:NAD+ oxidoreductase, EC 1.1.1.1, 1.1.1.71
   NAD + 1-Alcohol <-> NADH + H+ + RCHO  (cytosol)
   Genes: 1599__SBML_DOTGSBML_DOT__peg_._1778 or 1599__SBML_DOTGSBML_DOT__peg_._398 or 1599__SBML_DOTGSBML_DOT__peg_._562 or 1599__SBML_DOTGSBML_DOT__peg_._976

poly(ribitol phosphate) wall teichoic acid biosynthesis I (B. subtilis)
1. UDP-N-acetyl-D-mannosamine:N-acetyl-beta-D-glucosaminyldiphosphoundecaprenol beta-1,4-N-acetylmannosaminyltransferase, EC 2.4.1.187
   UDP-N-acetyl-D-mannosamine + Undecaprenyl diphospho N-acetyl-glucosamine <-> UDP + N-Acetyl-beta-D-mannosaminyl-1,4-N-acetyl-D- glucosaminyldiphosphoundecaprenol  (cytosol)
   Genes: 1599__SBML_DOTGSBML_DOT__peg_._1642

Steroid biosynthesis
1. rxn07312, EC 2.1.1.41
   S-Adenosyl-L-methionine + Cycloartenol <-> S-Adenosyl-homocysteine + H+ + 24-Methylenecycloartanol  (cytosol)
   Genes: 1599__SBML_DOTGSBML_DOT__peg_._1050
2. S-Adenosyl-L-methionine:zymosterol C-methyltransferase, EC 2.1.1.41
   S-Adenosyl-L-methionine + Zymosterol <-> S-Adenosyl-homocysteine + H+ + Fecosterol  (cytosol)
   Genes: 1599__SBML_DOTGSBML_DOT__peg_._1050

fructan biosynthesis
1. sucrose:sucrose 1'-beta-D-fructosyltransferase, EC 2.4.1.99
   2 Sucrose <-> D-Glucose + 1F-beta-D-Fructosylsucrose  (cytosol)
   Genes: 1599__SBML_DOTGSBML_DOT__peg_._1641

glycerol degradation I
1. glycerol transport in/out via diffusion reversible
   Glycerol [cytosol] <-> Glycerol [extracellular]
   Genes: 1599__SBML_DOTGSBML_DOT__peg_._1231 or 1599__SBML_DOTGSBML_DOT__peg_._700 or 1599__SBML_DOTGSBML_DOT__peg_._843

citrate lyase activation
1. ATP:3'-dephospho-CoA 5-triphosphoribosyltransferase, EC 2.4.2.52, 2.7.8.25
   ATP + Dephospho-CoA <-> Adenine + 2'-(5''-triphosphoribosyl)-3'-dephospho-CoA  (cytosol)
   Genes: 1599__SBML_DOTGSBML_DOT__peg_._1187

Sphingolipid metabolism
1. Acylneuraminyl hydrolase, EC 3.2.1.18
   Neu5Ac + Cerebroside <-> H2O + GM4  (cytosol)
   Genes: 1599__SBML_DOTGSBML_DOT__peg_._1228

Clavulanic acid biosynthesis
1. rxn03762, EC 2.5.1.66
   L-Arginine + Glyceraldehyde3-phosphate <-> Phosphate + H+ + L-N2-(2-Carboxyethyl)arginine  (cytosol)
   Genes: 1599__SBML_DOTGSBML_DOT__peg_._1177 or 1599__SBML_DOTGSBML_DOT__peg_._1701

Riboflavin metabolism
1. ATP:riboflavin 5'-phosphotransferase, EC 2.7.1.26
   ATP + Riboflavin <-> ADP + FMN + H+  (cytosol)
   Genes: 1599__SBML_DOTGSBML_DOT__peg_._1286 and 1599__SBML_DOTGSBML_DOT__peg_._1286
2. ATP:FMN adenylyltransferase, EC 2.7.7.2
   ATP + FMN -> PPi + FAD  (cytosol)
   Genes: 1599__SBML_DOTGSBML_DOT__peg_._1286 and 1599__SBML_DOTGSBML_DOT__peg_._1286

Carbon fixation in photosynthetic organisms
1. Sedoheptulose 1,7-bisphosphate D-glyceraldehyde-3-phosphate-lyase, EC 4.1.2.-, 4.1.2.13
   Sedoheptulose 1,7-bisphosphate <-> Glycerone-phosphate + D-Erythrose4-phosphate  (cytosol)
   Genes: 1599__SBML_DOTGSBML_DOT__peg_._1599
2. D-fructose-6-phosphate D-erythrose-4-phosphate-lyase (adding phosphate; acetyl-phosphate-forming), EC 4.1.2.22
   Phosphate + D-fructose-6-phosphate -> H2O + Acetylphosphate + D-Erythrose4-phosphate  (cytosol)
   Genes: 1599__SBML_DOTGSBML_DOT__peg_._305

Synthesis and degradation of ketone bodies
1. acetyl-CoA:acetoacetyl-CoA C-acetyltransferase (thioester-hydrolysing, carboxymethyl-forming), EC 2.3.3.10, 4.1.3.5
   H2O + Acetyl-CoA + Acetoacetyl-CoA -> CoA + H+ + HMG-CoA  (cytosol)
   Genes: 1599__SBML_DOTGSBML_DOT__peg_._1551

Ether lipid metabolism
1. rxn07261, EC 2.7.8.1
   CMP + 2 H+ + Plasmenylethanolamine <-> CDPethanolamine + 1-Alkenyl-2-acylglycerol  (cytosol)
   Genes: 1599__SBML_DOTGSBML_DOT__peg_._797
2. CDPethanolamine:1-alkyl-2-acylglycerol ethanolaminephosphotransferase, EC 2.7.8.1
   CDPethanolamine + 1-Alkyl-2-acylglycerol <-> CMP + 2 H+ + 1-Alkyl-2-acylglycerophosphoethanolamine  (cytosol)
   Genes: 1599__SBML_DOTGSBML_DOT__peg_._797

Lipoic acid metabolism
1. ATP:lipoate adenylyltransferase, EC 2.7.7.63
   ATP + Lipoate <-> PPi + Lipoyl-AMP  (cytosol)
   Genes: 1599__SBML_DOTGSBML_DOT__peg_._984

superoxide radicals degradation
1. Superoxide:superoxide oxidoreductase, EC 1.15.1.1
   2 H+ + 2 O2- -> O2 + H2O2  (cytosol)
   Genes: 1599__SBML_DOTGSBML_DOT__peg_._946

superpathway of chorismate metabolism
1. GTP 7,8-8,9-dihydrolase, EC 3.5.4.16
   H2O + GTP -> Formate + H+ + 7,8-Dihydroneopterin 3'-triphosphate  (cytosol)
   Genes: 1599__SBML_DOTGSBML_DOT__peg_._1148 or (1599__SBML_DOTGSBML_DOT__peg_._1743 or 1599__SBML_DOTGSBML_DOT__peg_._88)
2. 1,4-dihydroxy-2-naphthoate octaprenyltransferase, EC 2.5.1.74
   1-4-Dihydroxy-2-naphthoate + Farnesylfarnesylgeraniol -> CO2 + PPi + 2-Demethylmenaquinol 8  (cytosol)

Lysine degradation
1. 6-Amino-2-oxohexanoate cyclation
   2-Oxo-6-aminocaproate -> H2O + H+ + delta1-Piperideine-2-carboxylate  (cytosol)
2. N2-(D-1-carboxylethyl)-L-lysine:NADP+ oxidoreductase (L-lysine-forming), EC 1.5.1.16
   H2O + NADP + Lysopine <-> NADPH + Pyruvate + L-Lysine + H+  (cytosol)
   Genes: 1599__SBML_DOTGSBML_DOT__peg_._1660

Chloroalkane and chloroalkene degradation
1. trans-3-Chloro-2-propene-1-ol:NAD+ oxidoreductase, EC 1.1.1.1
   NAD + trans-3-Chloro-2-propene-1-ol <-> NADH + H+ + 3-Chloroallyl aldehyde  (cytosol)
   Genes: 1599__SBML_DOTGSBML_DOT__peg_._1778 or 1599__SBML_DOTGSBML_DOT__peg_._398 or 1599__SBML_DOTGSBML_DOT__peg_._562 or 1599__SBML_DOTGSBML_DOT__peg_._976
2. cis-3-Chloro-2-propene-1-ol:NAD+ oxidoreductase, EC 1.1.1.1
   NAD + cis-3-Chloro-2-propene-1-ol <-> NADH + H+ + cis-3-Chloroallyl aldehyde  (cytosol)
   Genes: 1599__SBML_DOTGSBML_DOT__peg_._1778 or 1599__SBML_DOTGSBML_DOT__peg_._398 or 1599__SBML_DOTGSBML_DOT__peg_._562 or 1599__SBML_DOTGSBML_DOT__peg_._976

Flavone and flavonol biosynthesis
1. S-Adenosyl-L-methionine:5,7,4'-trihydroxyflavone 4'-O-methyltransferase, EC 2.1.1.75
   S-Adenosyl-L-methionine + Apigenin <-> S-Adenosyl-homocysteine + H+ + Acacetin  (cytosol)
   Genes: 1599__SBML_DOTGSBML_DOT__peg_._45

rubber biosynthesis
1. Farnesyl diphosphate:Isopentenyl diphosphate farnesyl cistransferase, EC 2.5.1.-
   Isopentenyldiphosphate + Farnesyldiphosphate -> PPi + H+ + trans,trans,cis-Geranylgeranyl diphosphate  (cytosol)
   Genes: 1599__SBML_DOTGSBML_DOT__peg_._1319

Nitrogen metabolism
1. nitrite:NADP+ oxidoreductase, EC 1.7.1.2, 1.7.1.3
   H2O + NADP + Nitrite <-> NADPH + H+ + Nitrate  (cytosol)
   Genes: 1599__SBML_DOTGSBML_DOT__peg_._494

sophoraflavanone G biosynthesis
1. dimethylallyl-diphosphate:leachianone-G 2''-dimethylallyltransferase, EC 2.5.1.71
   DMAPP + Leachianone G <-> PPi + H+ + Sophoraflavanone G  (cytosol)
   Genes: 1599__SBML_DOTGSBML_DOT__peg_._1387

Naphthalene degradation
1. (2-naphthyl)methanol:NAD+ oxidoreductase, EC 1.1.1.1
   NAD + (2-Naphthyl)methanol <-> NADH + H+ + 2-Naphthaldehyde  (cytosol)
   Genes: 1599__SBML_DOTGSBML_DOT__peg_._1778 or 1599__SBML_DOTGSBML_DOT__peg_._398 or 1599__SBML_DOTGSBML_DOT__peg_._562 or 1599__SBML_DOTGSBML_DOT__peg_._976
2. 1-hydroxymethylnaphthalene:NAD+ oxidoreductase, EC 1.1.1.1
   NAD + 1-Naphthalenemethanol <-> NADH + H+ + 1-Naphthaldehyde  (cytosol)
   Genes: 1599__SBML_DOTGSBML_DOT__peg_._1778 or 1599__SBML_DOTGSBML_DOT__peg_._398 or 1599__SBML_DOTGSBML_DOT__peg_._562 or 1599__SBML_DOTGSBML_DOT__peg_._976

heterolactic fermentation
1. rxn11040, EC 1.1.1.343, 1.1.1.44
   NAD + 6-Phospho-D-gluconate <-> NADH + CO2 + D-Ribulose5-phosphate  (cytosol)
   Genes: 1599__SBML_DOTGSBML_DOT__peg_._1448 or 1599__SBML_DOTGSBML_DOT__peg_._316

ATP biosynthesis
1. F(1)-ATPase, EC 3.6.3.14, 7.1.2.2
   ADP [cytosol] + Phosphate [cytosol] + 4 H+ [extracellular] <-> H2O [cytosol] + ATP [cytosol] + 3 H+ [cytosol]
   Genes: 1599__SBML_DOTGSBML_DOT__peg_._1179 and 1599__SBML_DOTGSBML_DOT__peg_._1180 and 1599__SBML_DOTGSBML_DOT__peg_._1181 and 1599__SBML_DOTGSBML_DOT__peg_._1182 and 1599__SBML_DOTGSBML_DOT__peg_._1183

Geraniol degradation
1. 3-hydroxy-3-(4-methylpent-3-en-1-yl)glutaryl-CoA acetate-lyase (7-methyl-3-oxooct-6-enoyl-CoA-forming), EC 4.1.3.26, 4.1.3.4
   3-Hydroxy-3-(4-methylpent-3-en-1-yl)glutaryl-CoA <-> Acetate + 7-Methyl-3-oxo-6-octenoyl-CoA  (cytosol)
   Genes: 1599__SBML_DOTGSBML_DOT__peg_._1713

D-Alanine metabolism
1. alanine racemase, EC 5.1.1.1
   L-Alanine <-> D-Alanine  (cytosol)
   Genes: 1599__SBML_DOTGSBML_DOT__peg_._1686 or 1599__SBML_DOTGSBML_DOT__peg_._99
2. D-AlanineD-Alanine ligase (ADP-forming), EC 6.3.2.4
   ATP + 2 D-Alanine -> ADP + Phosphate + H+ + Ala-Ala  (cytosol)

Lipopolysaccharide biosynthesis
1. CTP:3-deoxy-D-manno-octulosonate cytidylyltransferase, EC 2.7.7.38
   CTP + KDO -> PPi + H+ + CMP-KDO  (cytosol)
   Genes: 1599__SBML_DOTGSBML_DOT__peg_._1318

superpathway of methylglyoxal degradation
1. D-lactate dehydrogenase, EC 1.1.-.-, 1.1.2.4, 1.1.5.-
   D-Lactate + Ubiquinone-8 -> Pyruvate + Ubiquinol-8  (cytosol)
   Genes: 1599__SBML_DOTGSBML_DOT__peg_._1299

aerobic respiration I (cytochrome c)
1. dihydronicotinamide adenine dinucleotide-coenzyme Q reductase, EC 1.6.5.2, 1.6.5.3, 1.6.5.9
   NADH + H+ + Ubiquinone-8 -> NAD + Ubiquinol-8  (cytosol)
   Genes: 1599__SBML_DOTGSBML_DOT__peg_._330

Carotenoid biosynthesis
1. violaxanthin-neoxanthin isomerase (epoxide-opening), EC 5.3.99.9
   Violaxanthin <-> Neoxanthin  (cytosol)
   Genes: 1599__SBML_DOTGSBML_DOT__peg_._100 or 1599__SBML_DOTGSBML_DOT__peg_._203
2. violaxanthin-neoxanthin isomerase (epoxide-opening), EC 5.3.99.9
   9'-cis-Neoxanthin <-> 9-cis-Violaxanthin  (cytosol)
   Genes: 1599__SBML_DOTGSBML_DOT__peg_._100 or 1599__SBML_DOTGSBML_DOT__peg_._203

Cyanoamino acid metabolism
1. (Z)-phenylacetaldehyde-oxime hydro-lyase, EC 4.99.1.7
   (Z)-Phenylacetaldehyde oxime <-> H2O + Benzyl cyanide  (cytosol)
   Genes: 1599__SBML_DOTGSBML_DOT__peg_._1686

Metabolism of xenobiotics by cytochrome P450
1. Trichloroethanol:NAD+ oxidoreductase, EC 1.1.1.1
   NADH + H+ + Chloral hydrate <-> H2O + NAD + Trichloroethanol  (cytosol)
   Genes: 1599__SBML_DOTGSBML_DOT__peg_._1778 or 1599__SBML_DOTGSBML_DOT__peg_._398 or 1599__SBML_DOTGSBML_DOT__peg_._562 or 1599__SBML_DOTGSBML_DOT__peg_._976

Glycosphingolipid biosynthesis - ganglio series
1. CMP-N-acetylneuraminate:alpha-N-acetylneuraminyl-2,3-beta-D-galactoside alpha-2,8-N-acetylneuraminyltransferase, EC 2.4.99.8
   CMP-N-acetylneuraminate + GM3 <-> CMP + H+ + GD3  (cytosol)
   Genes: 1599__SBML_DOTGSBML_DOT__peg_._728

Benzoate degradation
1. 4-Carboxymuconolactone carboxy-lyase, EC 4.1.1.44
   H+ + 4-Carboxymuconolactone -> CO2 + 3-oxoadipate-enol-lactone  (cytosol)
   Genes: 1599__SBML_DOTGSBML_DOT__peg_._1250
2. 4-hydroxybenzoate,NADPH:oxygen oxidoreductase (1-hydroxylating, decarboxylating), EC 1.14.13.64
   H2O + NADP + CO2 + Quinol -> NADPH + O2 + 2 H+ + 4-Hydroxybenzoate  (cytosol)

Zeatin biosynthesis
1. 2-Isopentenyl-diphosphate:ATP delta2-isopentenyltransferase, EC 2.5.1.-, 2.5.1.112
   ATP + DMAPP <-> PPi + H+ + Isopentenyl-ATP  (cytosol)
   Genes: 1599__SBML_DOTGSBML_DOT__peg_._1146
2. 2-Isopentenyl-diphosphate:ADP delta2-isopentenyltransferase, EC 2.5.1.-, 2.5.1.112
   ADP + DMAPP <-> PPi + H+ + Isopentenyl-ADP  (cytosol)
   Genes: 1599__SBML_DOTGSBML_DOT__peg_._1146

vicianin bioactivation
1. rxn02604, EC 3.2.1.119
   Mandelonitrile + Vicianose <-> H2O + (R)-Vicianin  (cytosol)
   Genes: 1599__SBML_DOTGSBML_DOT__peg_._1877

Drug metabolism - other enzymes
1. 5-fluorouridine monophosphate:diphosphate phospho-alpha-D-ribosyl-transferase, EC 2.4.2.10
   PRPP + 5-FU <-> PPi + 5-Fluorouridine monophosphate  (cytosol)
   Genes: 1599__SBML_DOTGSBML_DOT__peg_._709
2. 5'-deoxy-5-fluorocytidine aminohydrolase, EC 3.5.4.5
   H2O + H+ + 5'-Deoxy-5-fluorocytidine <-> NH3 + Doxifluridine  (cytosol)
   Genes: 1599__SBML_DOTGSBML_DOT__peg_._725

C5-Branched dibasic acid metabolism
1. methyloxaloacetate carboxy-lyase (2-oxobutanoate-forming), EC 4.1.1.3
   CO2 + 2-Oxobutyrate <-> H+ + Methyloxaloacetate  (cytosol)
   Genes: 1599__SBML_DOTGSBML_DOT__peg_._959

Tyrosine metabolism
1. 4-Hydroxyphenylpyruvate:oxygen oxidoreductase (decarboxylating), EC 1.2.3.13
   O2 + 2 p-hydroxyphenylpyruvate <-> 2 CO2 + 2 4-Hydroxyphenylacetate  (cytosol)
   Genes: 1599__SBML_DOTGSBML_DOT__peg_._1247 or 1599__SBML_DOTGSBML_DOT__peg_._1905
2. 3,4-Dihydroxyphenylethyleneglycol:NAD+ oxidoreductase, EC 1.1.1.1
   NAD + 3,4-Dihydroxyphenylethyleneglycol <-> NADH + H+ + 3,4-Dihydroxymandelaldehyde  (cytosol)
   Genes: 1599__SBML_DOTGSBML_DOT__peg_._1778 or 1599__SBML_DOTGSBML_DOT__peg_._398 or 1599__SBML_DOTGSBML_DOT__peg_._562 or 1599__SBML_DOTGSBML_DOT__peg_._976

sedoheptulose bisphosphate bypass
1. ATP:Sedoheptulose 7-phosphate 1-phosphotransferase, EC 2.7.1.11
   ATP + Sedoheptulose7-phosphate <-> ADP + H+ + Sedoheptulose 1,7-bisphosphate  (cytosol)
   Genes: 1599__SBML_DOTGSBML_DOT__peg_._1081 or 1599__SBML_DOTGSBML_DOT__peg_._1883

pentose phosphate pathway (oxidative branch) I
1. D-glucose-6-phosphate:NADP+ 1-oxidoreductase, EC 1.1.1.363, 1.1.1.49
   NADP + D-glucose-6-phosphate <-> NADPH + H+ + 6-phospho-D-glucono-1-5-lactone  (cytosol)
   Genes: 1599__SBML_DOTGSBML_DOT__peg_._400

Monoterpenoid biosynthesis
1. geranyl-diphosphate diphosphate-lyase [(3R)-linalool-forming], EC 4.2.3.26
   H2O + Geranyldiphosphate <-> PPi + H+ + Linalool  (cytosol)
   Genes: 1599__SBML_DOTGSBML_DOT__peg_._1211

superpathway of pentose and pentitol degradation
1. D-Arabinonate hydro-lyase, EC 4.2.1.5
   D-Arabinonate <-> H2O + 2-Dehydro-3-deoxy-D-xylonate  (cytosol)
   Genes: 1599__SBML_DOTGSBML_DOT__peg_._255

glycine betaine biosynthesis IV (from glycine)
1. S-adenosyl-L-methionine:sarcosine N-methyltransferase, EC 2.1.1.-, 2.1.1.156, 2.1.1.157
   S-Adenosyl-homocysteine + H+ + Dimethylglycine -> S-Adenosyl-L-methionine + Sarcosine  (cytosol)

enterobacterial common antigen biosynthesis
1. UDP-N-acetyl-D-glucosamine:undecaprenyl-phosphate N-acetyl-D-glucosamine phosphotransferase, EC 2.7.8.33
   UDP-N-acetylglucosamine + Undecaprenylphosphate -> UMP + Undecaprenyl diphospho N-acetyl-glucosamine  (cytosol)

L-leucine degradation I
1. 4-methyl-2-oxopentanoate:NAD+ oxidoreductase (CoA-mehtylpropanoylating), EC 1.2.1.25
   NAD + CoA + 4MOP -> NADH + CO2 + Isovaleryl-CoA  (cytosol)